One subsystem of bin54.mdl (vicru93/Community-scale-metabolic-modelling-in-AD), a genome-scale metabolic model of an organism or community that the file does not name: 10 reactions and 13 genes.
The model file names no subsystems; reactions are grouped by the subsystem or pathway that their identifiers have in BiGG, VMH, KEGG or MetaCyc, so a group may be only a fragment of its pathway.

1. 5-Amino-2-oxopentanoate:2-oxoglutarate aminotransferase, EC 2.6.1.9
   2-Oxoglutarate + L-histidinol-phosphate <-> L-Glutamate + imidazole acetol-phosphate  (cytosol)
   Genes: bin54.fa_assembly.RAST.CDS.1086_mRNA and bin54.fa_assembly.RAST.CDS.1086

2. 1-(5-phospho-D-ribosyl)-ATP:diphosphate phospho-alpha-D-ribosyl-transferase, EC 2.4.2.17
   ATP + PRPP -> PPi + H+ + Phosphoribosyl-ATP  (cytosol)
   Genes: bin54.fa_assembly.RAST.CDS.1084

3. Phosphoribosyl-ATP pyrophosphohydrolase, EC 3.6.1.31
   H2O + Phosphoribosyl-ATP -> PPi + 2 H+ + Phosphoribosyl-AMP  (cytosol)
   Genes: bin54.fa_assembly.RAST.CDS.1091

4. 1-(5-phospho-D-ribosyl)-AMP 1,6-hydrolase, EC 3.5.4.19
   H2O + Phosphoribosyl-AMP <-> phosphoribosylformiminoaicar-phosphate  (cytosol)
   Genes: bin54.fa_assembly.RAST.CDS.1091

5. N-(5'-Phospho-D-ribosylformimino)-5-amino-1- (5''-phospho-D-ribosyl)-4-imidazolecarboxamide ketol-isomerase, EC 5.3.1.16
   H+ + phosphoribosylformiminoaicar-phosphate <-> phosphoribulosylformimino-AICAR-phosphate  (cytosol)
   Genes: bin54.fa_assembly.RAST.CDS.1089_mRNA and bin54.fa_assembly.RAST.CDS.1089

6. Imidazole-glycerol-3-phosphate synthase, EC 4.3.2.10, 2.4.2.-, 4.1.3.-
   L-Glutamine + phosphoribulosylformimino-AICAR-phosphate -> L-Glutamate + 2 H+ + D-erythro-imidazol-glycerol-phosphate + AICAR  (cytosol)
   Genes: bin54.fa_assembly.RAST.CDS.1088_mRNA and bin54.fa_assembly.RAST.CDS.1090_mRNA and bin54.fa_assembly.RAST.CDS.1088 and bin54.fa_assembly.RAST.CDS.1090

7. D-erythro-1-(Imidazol-4-yl)glycerol 3-phosphate hydro-lyase, EC 4.2.1.19
   D-erythro-imidazol-glycerol-phosphate -> H2O + imidazole acetol-phosphate  (cytosol)
   Genes: bin54.fa_assembly.RAST.CDS.1087

8. L-Histidinol-phosphate phosphohydrolase, EC 3.1.3.15
   H2O + L-histidinol-phosphate -> Phosphate + L-Histidinol  (cytosol)
   Genes: bin54.fa_assembly.RAST.CDS.1087

9. L-Histidinol:NAD+ oxidoreductase, EC 1.1.1.23
   NAD + L-Histidinol <-> NADH + H+ + L-Histidinal  (cytosol)
   Genes: bin54.fa_assembly.RAST.CDS.1085_mRNA and bin54.fa_assembly.RAST.CDS.1085

10. L-Histidinal:NAD+ oxidoreductase, EC 1.1.1.23
   H2O + NAD + L-Histidinal -> NADH + 2 H+ + L-Histidine  (cytosol)
   Genes: bin54.fa_assembly.RAST.CDS.1085_mRNA and bin54.fa_assembly.RAST.CDS.1085

Subsystem: Histidine metabolism